# Cardiolipin Biosynthesis CL(a-13:0/a-25:0/a-25:0/i-24:0) (SMP0045041, PW045945)

Organism: Homo sapiens
Category: Disease

## Summary
Cardiolipin (CL) is an important component of the inner mitochondrial membrane where it constitutes about 20% of the total lipid composition. It is essential for the optimal function of numerous enzymes that are involved in mitochondrial energy metabolism. (Wikipedia) Cardiolipin biosynthesis occurs mainly in the mitochondria, but there also exists an alternative synthesis route for CDP-diacylglycerol that takes place in the endoplasmic reticulum. This second route may supplement this pathway. All membrane-localized enzymes are coloured dark green in the image. First, dihydroxyacetone phosphate (or glycerone phosphate) from glycolysis is used by the cytosolic enzyme glycerol-3-phosphate dehydrogenase [NAD(+)] to synthesize sn-glycerol 3-phosphate. Second, the mitochondrial outer membrane enzyme glycerol-3-phosphate acyltransferase esterifies an acyl-group to the sn-1 position of sn-glycerol 3-phosphate to form 1-acyl-sn-glycerol 3-phosphate (lysophosphatidic acid or LPA). Third, the enzyme 1-acyl-sn-glycerol-3-phosphate acyltransferase converts LPA into phosphatidic acid (PA or 1,2-diacyl-sn-glycerol 3-phosphate) by esterifying an acyl-group to the sn-2 position of the glycerol backbone. PA is then transferred to the inner mitochondrial membrane to continue cardiolipin synthesis. Fourth, magnesium-dependent phosphatidate cytidylyltransferase catalyzes the conversion of PA into CDP-diacylglycerol. Fifth, CDP-diacylglycerol--glycerol-3-phosphate 3-phosphatidyltransferase synthesizes phosphatidylglycerophosphate (PGP). Sixth, phosphatidylglycerophosphatase and protein-tyrosine phosphatase dephosphorylates PGP to form phosphatidylglycerol (PG). Last, cardiolipin synthase catalyzes the synthesis of cardiolipin by transferring a phosphatidyl group from a second CDP-diacylglycerol to PG. It requires a divalent metal cation cofactor. Newly synthesized cardiolipins undergo remodeling, a process carried out by the enzyme tafazzin. A mutated tafazzin gene disrupts this post-synthetic remodeling and causes Barth syndrome (BTHS), an X-linked human disease (PMID: 16973164). BTHS patients seem to lack acyl specificity and consequently, many potential cardiolipin species can exist (PMID: 16226238).

## Proteins
Phosphatidate cytidylyltransferase 2 (CDS2, O95674); Cardiolipin synthase (CRLS1, Q9UJA2); CDP-diacylglycerol--glycerol-3-phosphate 3-phosphatidyltransferase, mitochondrial (PGS1, Q32NB8); Glycerol-3-phosphate acyltransferase 1, mitochondrial (GPAM, Q9HCL2); Glycerol-3-phosphate dehydrogenase [NAD(+)], cytoplasmic (GPD1, P21695); Phosphatidylglycerophosphatase and protein-tyrosine phosphatase 1 (PTPMT1, Q8WUK0); 1-acyl-sn-glycerol-3-phosphate acyltransferase epsilon (AGPAT5, Q9NUQ2)

## Metabolites
Anteisopentacosanoyl-CoA; Anteisotridecanoyl-CoA; CDP-DG(a-13:0/a-25:0); CDP-DG(a-25:0/i-24:0); CL(a-13:0/a-25:0/a-25:0/i-24:0); Coenzyme A; Cytidine monophosphate; Cytidine triphosphate; Dihydroxyacetone phosphate; Glycerol 3-phosphate; Hydrogen Ion; LPA(a-13:0/0:0); NAD; NADH; PA(a-13:0/a-25:0); PG(a-13:0/a-25:0); PGP(a-13:0/a-25:0); Phosphate; Pyrophosphate; Water

## Reactions and transport
1. NADH + Dihydroxyacetone phosphate + Hydrogen Ion => NAD + Glycerol 3-phosphate; enzyme: Glycerol-3-phosphate dehydrogenase [NAD(+)], cytoplasmic (GPD1)
2. Anteisotridecanoyl-CoA + Glycerol 3-phosphate => Coenzyme A + LPA(a-13:0/0:0); enzyme: Glycerol-3-phosphate acyltransferase 1, mitochondrial (GPAM)
3. Anteisopentacosanoyl-CoA + LPA(a-13:0/0:0) => Coenzyme A + PA(a-13:0/a-25:0); enzyme: 1-acyl-sn-glycerol-3-phosphate acyltransferase epsilon (AGPAT5)
4. Cytidine triphosphate + PA(a-13:0/a-25:0) => CDP-DG(a-13:0/a-25:0) + Pyrophosphate; enzyme: Phosphatidate cytidylyltransferase 2 (CDS2); EC 2.7.7.41
5. CDP-DG(a-13:0/a-25:0) + Glycerol 3-phosphate => PGP(a-13:0/a-25:0) + Cytidine monophosphate; enzyme: CDP-diacylglycerol--glycerol-3-phosphate 3-phosphatidyltransferase, mitochondrial (PGS1); EC 2.7.8.5
6. PGP(a-13:0/a-25:0) + Water => PG(a-13:0/a-25:0) + Phosphate; enzyme: Phosphatidylglycerophosphatase and protein-tyrosine phosphatase 1 (PTPMT1)
7. CDP-DG(a-25:0/i-24:0) + PG(a-13:0/a-25:0) => CL(a-13:0/a-25:0/a-25:0/i-24:0) + Cytidine monophosphate; enzyme: Cardiolipin synthase (CRLS1)

## Linked pathways
Glycolysis via Dihydroxyacetone phosphate

## References
PMID 16678169, PMID 21173190, PMID 22409430, PMID 18238778, PMID 16460752, PMID 24549054, PMID 7772607, PMID 14702039, PMID 17974005